One subsystem of EMBL GEMs Streptococcus uberis 0140J, a genome-scale metabolic model of Streptococcus uberis 0140J: 7 reactions and 8 genes.
The model file names no subsystems; reactions are grouped by the subsystem or pathway that their identifiers have in BiGG, VMH, KEGG or MetaCyc, so a group may be only a fragment of its pathway.

- Acetaldehyde + CoA + NAD+ <=> Acetyl-CoA + H+ + NADH in the cytosol. Acetaldehyde dehydrogenase (acetylating) (EC 1.2.1.10), encoded by WP_012657629.1.
- Acetyl-CoA + Phosphate <=> Acetyl phosphate + CoA in the cytosol. Phosphotransacetylase (EC 2.3.1.8), encoded by WP_012658358.1.
- Acetate + ATP <=> Acetyl phosphate + ADP in the cytosol. Acetate kinase (EC 2.7.2.15), encoded by WP_012657681.1.
- Acetate + Succinyl-CoA <=> Acetyl-CoA + Succinate in the cytosol. Succinyl-CoA:acetate CoA transferase (EC 2.8.3.18), no gene assigned.
- Acetol + H+ + NADPH => (S)-Propane-1,2-diol + NADP+ in the cytosol. Aldose reductase (acetol), no gene assigned.
- H+ + Oxaloacetate => CO2 + Pyruvate in the cytosol. Oxaloacetate decarboxylase (EC 4.1.1.3), encoded by WP_015911890.1.
- CoA + Pyruvate => Acetyl-CoA + Formate in the cytosol. Pyruvate formate lyase (EC 2.3.1.54), encoded by WP_015911874.1 or (WP_012657710.1 and WP_012657714.1) or (pflA [WP_012657952_1] and WP_015911874.1).

Subsystem: Pyruvate metabolism